Staphylococcus aureus subsp. aureus MW2 SEED model (ModelSEED/ProjectNotebooks): Pyruvate Alanine Serine Interconversions
Organism: Staphylococcus aureus subsp. aureus MW2
3 reactions and 5 genes.

reaction | equation | compartment | EC | gene rule | PMID
L-Alanine:NAD+ oxidoreductase (deaminating) | H2O + NAD + L-Alanine <=> NADH + NH3 + Pyruvate + H+ | cytosol | 1.4.1.1 | (peg.1652) or (peg.1328) | -
D-Alanine:2-oxoglutarate aminotransferase | 2-Oxoglutarate + D-Alanine <=> Pyruvate + D-Glutamate | cytosol | 2.6.1.21 | peg.1693 | -
L-serine ammonia-lyase | L-Serine => NH3 + Pyruvate | cytosol | 4.3.1.17 | peg.2451 and peg.2451 and peg.2452 | -